Selenocompound metabolism in Lactobacillus johnsonii (strain CNCM I-12250 / La1 / NCC 533)
Subsystem of Path2Models BMID000000140939, a genome-scale metabolic model of Lactobacillus johnsonii (strain CNCM I-12250 / La1 / NCC 533). It holds 6 reactions and 6 genes.
The model assigns no subsystems; reactions are grouped by the KEGG pathway of their KEGG reaction, so a group may be only a fragment of its pathway. Arrows are two-way because the pipeline did not curate directions.

1. Hydrogen selenide:NADP+ oxidoreductase, EC 1.8.1.2, 1.8.1.9
   2 H(+) + 3 H2O + 3 NADP(+) + hydrogen selenide <=> 5 H(+) + selenous acid + 3 NADPH  (intracellular)
   Genes: LJ0501 or LJ0852

2. Selenomethionine:tRNAMet ligase (AMP-forming), EC 6.1.1.10
   diphosphate(3-) + AMP + Sem-tRNA(Met) <=> L-selenomethionine + ATP + tRNA(Met)  (intracellular)
   Genes: LJ0202

3. L-selenocysteine selenide-lyase (L-alanine-forming), EC 4.4.1.16
   H(+) + L-alanine zwitterion + an oxidized electron acceptor + hydrogen selenide <=> AH2 + L-selenocysteine zwitterion  (intracellular)
   Genes: LJ1140 or MetaCyc_GJN3_1005_MONOMER

4. Se-methyl-L-selenocysteine methaneselenol-lyase (deaminating; pyruvate-forming), EC 4.4.1.16
   H2O + Se-methyl-L-selenocysteine zwitterion <=> NH4(+) + pyruvate + methylselenol  (intracellular)
   Genes: LJ1140

5. methaneselenol:NADP+ oxidoreductase, EC 1.8.1.9
   2 H2O + 2 NADP(+) + methylselenol <=> 2 H(+) + Methylselenic acid + 2 NADPH  (intracellular)
   Genes: LJ0501 or LJ0852

6. Selenocystathionine L-homocysteine-lyase (deaminating), EC 4.4.1.8
   2 H(+) + NH4(+) + pyruvate + selenohomocysteine <=> 2 H(+) + L-selenocystathionine + H2O  (intracellular)
   Genes: LJ0915